Methane metabolism - Sphingopyxis sp. FD7
KEGG pathway spfd00680
Organism: Sphingopyxis sp. FD7 (Prokaryotes > Bacteria > Alphaproteobacteria > Sphingopyxis)
The steps and any description are KEGG's general ones. This genome's genes are matched to them by orthology.
Only part of this genome's gene assignments is listed here.
Class: Metabolism > Energy metabolism

Serine biosynthesis, glycerate-3P => serine (module M00020, complete in this genome)
1. 3-Phospho-D-glycerate => 3-Phosphonooxypyruvate. 3-Phospho-D-glycerate + NAD+ <=> 3-Phosphonooxypyruvate + NADH + H+ (R01513, EC 1.1.1.95). Catalysed by D-3-phosphoglycerate dehydrogenase / 2-oxoglutarate reductase: SPYCA_2291.
2. 3-Phosphonooxypyruvate => O-Phospho-L-serine. O-Phospho-L-serine + 2-Oxoglutarate <=> 3-Phosphonooxypyruvate + L-Glutamate (R04173, EC 2.6.1.52). Catalysed by phosphoserine aminotransferase: SPYCA_2290.
3. O-Phospho-L-serine => L-Serine. O-Phospho-L-serine + H2O <=> L-Serine + Orthophosphate (R00582, EC 3.1.3.3). Catalysed by phosphoserine phosphatase: SPYCA_1686.

Further reactions
  Glycine => L-Serine. 5,10-Methylenetetrahydrofolate + Glycine + H2O <=> Tetrahydrofolate + L-Serine (R00945, EC 2.1.2.1). Catalysed by glycine hydroxymethyltransferase: glyA (SPYCA_1784).
  Phosphoenolpyruvate => Oxaloacetate. Orthophosphate + Oxaloacetate <=> H2O + Phosphoenolpyruvate + CO2 (R00345, EC 4.1.1.31). Catalysed by phosphoenolpyruvate carboxylase: SPYCA_2566.
  Oxaloacetate => (S)-Malate. (S)-Malate + NAD+ <=> Oxaloacetate + NADH + H+ (R00342, EC 1.1.1.37). Catalysed by malate dehydrogenase: SPYCA_0110.
  Acetate <=> Acetyl-CoA. ATP + Acetate + CoA <=> AMP + Diphosphate + Acetyl-CoA (R00235, EC 6.2.1.1). Catalysed by acetyl-CoA synthetase: SPYCA_1987.
  (2R)-3-Sulfolactate => 3-Sulfopyruvate. (2R)-3-Sulfolactate + NAD+ <=> 3-Sulfopyruvate + NADH + H+ (R07136, EC 1.1.1.37). Catalysed by malate dehydrogenase: SPYCA_0110.
  Glycerone phosphate <=> D-Fructose 1,6-bisphosphate. D-Fructose 1,6-bisphosphate <=> Glycerone phosphate + D-Glyceraldehyde 3-phosphate (R01068, EC 4.1.2.13). Catalysed by fructose-bisphosphate aldolase, class I: SPYCA_1241.
  D-Fructose 1,6-bisphosphate => D-Fructose 6-phosphate. D-Fructose 1,6-bisphosphate + H2O <=> D-Fructose 6-phosphate + Orthophosphate (R00762, EC 3.1.3.11). Catalysed by fructose-1,6-bisphosphatase II / sedoheptulose-1,7-bisphosphatase: glpX (SPYCA_2627).
  L-Serine => 5,10-Methylenetetrahydromethanopterin. L-Serine + 5,6,7,8-Tetrahydromethanopterin <=> 5,10-Methylenetetrahydromethanopterin + Glycine + H2O (R09099, EC 2.1.2.1). Catalysed by glycine hydroxymethyltransferase: glyA.
  2-Phospho-D-glycerate <=> 3-Phospho-D-glycerate (R01518, EC 5.4.2.11). Catalysed by 2,3-bisphosphoglycerate-dependent phosphoglycerate mutase: SPYCA_3112.
  S-Formylglutathione => Formate. S-Formylglutathione + H2O <=> Formate + Glutathione (R00527, EC 3.1.2.12). Catalysed by S-formylglutathione hydrolase: SPYCA_2008.

Modules complete in this genome
  Serine biosynthesis, glycerate-3P => serine (M00020)
